Pathway: Biosynthesis of secondary metabolites - Cervus canadensis (wapiti) (part 1 of 3)
KEGG pathway ccad01110
Organism: Cervus canadensis (wapiti) (Eukaryotes > Animals > Mammals > Artiodactyla)
Derived from the reference map by orthology, which does not show that the pathway is active here.
Class: Pathway map

Heme biosynthesis, animals and fungi, glycine => heme (module M00868, complete in this genome)
(1) Glycine <=> 5-Aminolevulinate. Succinyl-CoA + Glycine <=> 5-Aminolevulinate + CoA + CO2 (R00830, EC 2.3.1.37). Catalysed by 5-aminolevulinate synthase: ALAS1 (122424282), ALAS2 (122435874).
(2) 5-Aminolevulinate <=> Porphobilinogen. 2 5-Aminolevulinate <=> Porphobilinogen + 2 H2O (R00036, EC 4.2.1.24). Catalysed by porphobilinogen synthase: ALAD (122431888).
(3) Porphobilinogen <=> Hydroxymethylbilane. 4 Porphobilinogen + H2O <=> Hydroxymethylbilane + 4 Ammonia (R00084, EC 2.5.1.61). Catalysed by hydroxymethylbilane synthase: HMBS (122449693).
(4) Hydroxymethylbilane <=> Uroporphyrinogen III. Hydroxymethylbilane <=> Uroporphyrinogen III + H2O (R03165, EC 4.2.1.75). Catalysed by uroporphyrinogen-III synthase: UROS (122445824).
(5) Uroporphyrinogen III <=> Coproporphyrinogen III. Uroporphyrinogen III <=> Coproporphyrinogen III + 4 CO2 (R03197, EC 4.1.1.37). Catalysed by uroporphyrinogen decarboxylase: UROD (122437057).
(6) Coproporphyrinogen III <=> Protoporphyrinogen IX. Coproporphyrinogen III + Oxygen <=> Protoporphyrinogen IX + 2 CO2 + 2 H2O (R03220, EC 1.3.3.3). Catalysed by coproporphyrinogen III oxidase: CPOX (122428846).
(7) Protoporphyrinogen IX <=> Protoporphyrin. Protoporphyrinogen IX + 3 Oxygen <=> Protoporphyrin + 3 Hydrogen peroxide (R03222, EC 1.3.3.4). Catalysed by protoporphyrinogen/coproporphyrinogen III oxidase: PPOX (122430488).
(8) Protoporphyrin <=> Heme. Protoporphyrin + Fe2+ <=> Heme + 2 H+ (R00310, EC 4.98.1.1). Catalysed by protoporphyrin/coproporphyrin ferrochelatase: FECH (122425605).

C5 isoprenoid biosynthesis, mevalonate pathway (module M00095, complete in this genome)
(1) Acetyl-CoA <=> Acetoacetyl-CoA. 2 Acetyl-CoA <=> CoA + Acetoacetyl-CoA (R00238, EC 2.3.1.16, 2.3.1.9). Catalysed by acetyl-CoA C-acetyltransferase: ACAT2 (122433847), ACAT1 (122449485); acetyl-CoA acyltransferase 2: ACAA2 (122425461); acetyl-CoA acyltransferase: HADHB (122441977); acetyl-CoA acyltransferase 1: ACAA1 (122424473).
(2) Acetoacetyl-CoA + Acetyl-CoA <=> (S)-3-Hydroxy-3-methylglutaryl-CoA. (S)-3-Hydroxy-3-methylglutaryl-CoA + CoA <=> Acetyl-CoA + H2O + Acetoacetyl-CoA (R01978, EC 2.3.3.10). Catalysed by hydroxymethylglutaryl-CoA synthase: HMGCS2 (122435326), HMGCS1 (122454267).
(3) (S)-3-Hydroxy-3-methylglutaryl-CoA <=> (R)-Mevalonate. (R)-Mevalonate + CoA + 2 NADP+ <=> (S)-3-Hydroxy-3-methylglutaryl-CoA + 2 NADPH + 2 H+ (R02082, EC 1.1.1.34). Catalysed by hydroxymethylglutaryl-CoA reductase (NADPH): HMGCR (122442980).
(4) (R)-Mevalonate <=> (R)-5-Phosphomevalonate. ATP + (R)-Mevalonate <=> ADP + (R)-5-Phosphomevalonate (R02245, EC 2.7.1.36). Catalysed by mevalonate kinase: MVK (122422281).
(5) (R)-5-Phosphomevalonate <=> (R)-5-Diphosphomevalonate. ATP + (R)-5-Phosphomevalonate <=> ADP + (R)-5-Diphosphomevalonate (R03245, EC 2.7.4.2). Catalysed by phosphomevalonate kinase: PMVK (122432883).
(6) (R)-5-Diphosphomevalonate <=> Isopentenyl diphosphate. ATP + (R)-5-Diphosphomevalonate <=> ADP + Orthophosphate + Isopentenyl diphosphate + CO2 (R01121, EC 4.1.1.33). Catalysed by diphosphomevalonate decarboxylase: MVD (122420815).
(7) Isopentenyl diphosphate <=> Dimethylallyl diphosphate (R01123, EC 5.3.3.2). Catalysed by isopentenyl-diphosphate Delta-isomerase: IDI1 (122448037).

C10-C20 isoprenoid biosynthesis, non-plant eukaryotes (module M00367, complete in this genome)
(1) Dimethylallyl diphosphate + Isopentenyl diphosphate <=> Geranyl diphosphate. Dimethylallyl diphosphate + Isopentenyl diphosphate <=> Diphosphate + Geranyl diphosphate (R01658, EC 2.5.1.1). Catalysed by farnesyl diphosphate synthase: FDPS (122432465); geranylgeranyl diphosphate synthase, type III: GGPS1 (122446621).
(2) Geranyl diphosphate + Isopentenyl diphosphate <=> trans,trans-Farnesyl diphosphate. Geranyl diphosphate + Isopentenyl diphosphate <=> Diphosphate + trans,trans-Farnesyl diphosphate (R02003, EC 2.5.1.10). Catalysed by farnesyl diphosphate synthase: FDPS; geranylgeranyl diphosphate synthase, type III: GGPS1.
(3) trans,trans-Farnesyl diphosphate + Isopentenyl diphosphate <=> Geranylgeranyl diphosphate. trans,trans-Farnesyl diphosphate + Isopentenyl diphosphate <=> Diphosphate + Geranylgeranyl diphosphate (R02061, EC 2.5.1.29). Catalysed by geranylgeranyl diphosphate synthase, type III: GGPS1.

Ergocalciferol biosynthesis, FPP => ergosterol/ergocalciferol (module M00102, partly present)
(1) trans,trans-Farnesyl diphosphate <=> Presqualene diphosphate. 2 trans,trans-Farnesyl diphosphate <=> Diphosphate + Presqualene diphosphate (R00702, EC 2.5.1.21). Catalysed by farnesyl-diphosphate farnesyltransferase: FDFT1 (122452913).
(2) Presqualene diphosphate <=> Squalene. Presqualene diphosphate + NADPH + H+ <=> Diphosphate + Squalene + NADP+ (R02872, EC 2.5.1.21). Catalysed by farnesyl-diphosphate farnesyltransferase: FDFT1.
(3) Squalene <=> (S)-2,3-Epoxysqualene. Squalene + Oxygen + [Reduced NADPH---hemoprotein reductase] <=> (S)-2,3-Epoxysqualene + [Oxidized NADPH---hemoprotein reductase] + H2O (R02874, EC 1.14.14.17). Catalysed by squalene monooxygenase: SQLE (122450914).
(4) (S)-2,3-Epoxysqualene <=> Lanosterol (R03199, EC 5.4.99.7). Catalysed by lanosterol synthase: LSS (122445445).
(5) Lanosterol <=> 4,4-Dimethyl-5alpha-cholesta-8,14,24-trien-3beta-ol. Lanosterol + 3 [Reduced NADPH---hemoprotein reductase] + 3 Oxygen <=> 4,4-Dimethyl-5alpha-cholesta-8,14,24-trien-3beta-ol + Formate + 3 [Oxidized NADPH---hemoprotein reductase] + 4 H2O (R05640, EC 1.14.14.154). Catalysed by sterol 14alpha-demethylase: 122438080.
(6) 4,4-Dimethyl-5alpha-cholesta-8,14,24-trien-3beta-ol <=> 14-Demethyllanosterol. 14-Demethyllanosterol + NADP+ <=> 4,4-Dimethyl-5alpha-cholesta-8,14,24-trien-3beta-ol + NADPH + H+ (R05639, EC 1.3.1.70). Catalysed by Delta14-sterol reductase: TM7SF2 (122430613); Delta14-sterol reductase (lamin-B receptor): LBR (122452149).
(7) 14-Demethyllanosterol <=> 4alpha-Methylzymosterol-4-carboxylate. 14-Demethyllanosterol + 6 Ferrocytochrome b5 + 3 Oxygen + 6 H+ <=> 4alpha-Methylzymosterol-4-carboxylate + 6 Ferricytochrome b5 + 4 H2O (R07509, EC 1.14.18.9). Catalysed by methylsterol monooxygenase: MSMO1 (122451219).
(8) 4alpha-Methylzymosterol-4-carboxylate <=> 3-Keto-4-methylzymosterol. 4alpha-Methylzymosterol-4-carboxylate + NADP+ <=> 3-Keto-4-methylzymosterol + NADPH + H+ + CO2 (R07494, EC 1.1.1.170). Catalysed by sterol-4alpha-carboxylate 3-dehydrogenase (decarboxylating): NSDHL (122435188).
(9) 3-Keto-4-methylzymosterol <=> 4alpha-Methylzymosterol. 3-Keto-4-methylzymosterol + NADPH + H+ <=> 4alpha-Methylzymosterol + NADP+ (R07495, EC 1.1.1.270). Catalysed by 17beta-estradiol 17-dehydrogenase / 3beta-hydroxysteroid 3-dehydrogenase: HSD17B7 (122429981), 122432561.
(10) 4alpha-Methylzymosterol <=> 4alpha-Carboxy-5alpha-cholesta-8,24-dien-3beta-ol. 4alpha-Methylzymosterol + 6 Ferrocytochrome b5 + 3 Oxygen + 6 H+ <=> 4alpha-Carboxy-5alpha-cholesta-8,24-dien-3beta-ol + 6 Ferricytochrome b5 + 4 H2O (R12403, EC 1.14.18.9). Catalysed by methylsterol monooxygenase: MSMO1.
(11) 4alpha-Carboxy-5alpha-cholesta-8,24-dien-3beta-ol <=> Zymosterone. 4alpha-Carboxy-5alpha-cholesta-8,24-dien-3beta-ol + NADP+ <=> Zymosterone + NADPH + H+ + CO2 (R12404, EC 1.1.1.170). Catalysed by sterol-4alpha-carboxylate 3-dehydrogenase (decarboxylating): NSDHL.
(12) Zymosterone <=> Zymosterol. Zymosterone + NADPH + H+ <=> Zymosterol + NADP+ (R12405, EC 1.1.1.270). Catalysed by 17beta-estradiol 17-dehydrogenase / 3beta-hydroxysteroid 3-dehydrogenase: HSD17B7, 122432561.
(13) Zymosterol <=> Fecosterol. Reaction R04427. No gene is listed for this step.
(14) Fecosterol => Episterol. Reaction R07497. No gene is listed for this step.
(15) Episterol <=> 5-Dehydroepisterol. Episterol + 2 Ferrocytochrome b5 + Oxygen + 2 H+ <=> 5-Dehydroepisterol + 2 Ferricytochrome b5 + 2 H2O (R07491, EC 1.14.19.20). Catalysed by Delta7-sterol 5-desaturase: SC5D (122449770).
(16) 5-Dehydroepisterol <=> Ergosta-5,7,22,24(28)-tetraen-3beta-ol. Reaction R07506. No gene is listed for this step.
(17) Ergosta-5,7,22,24(28)-tetraen-3beta-ol <=> Ergosterol. Reaction R05641. No gene is listed for this step.
(18) Ergosterol => Vitamin D2. Ergosterol + hn <=> Vitamin D2 (R03677). Non-enzymatic.

Photorespiration (module M00532, partly present)
(1) D-Ribulose 1,5-bisphosphate <=> 2-Phosphoglycolate + 3-Phospho-D-glycerate. Reaction R03140. No gene is listed for this step.
(2) 2-Phosphoglycolate <=> Glycolate. 2-Phosphoglycolate + H2O <=> Glycolate + Orthophosphate (R01334, EC 3.1.3.18). Catalysed by phosphoglycolate phosphatase: PGP (122433216).
(3) Glycolate + Oxygen <=> Glyoxylate + Hydrogen peroxide (R00475, EC 1.1.3.15). Catalysed by (S)-2-hydroxy-acid oxidase: HAO2 (122435377), HAO1 (122448681).
(4) Hydrogen peroxide <=> Oxygen. 2 Hydrogen peroxide <=> Oxygen + 2 H2O (R00009, EC 1.11.1.6). Catalysed by catalase: CAT (122449611).
(5) From the product of step 3: Glyoxylate + L-Glutamate <=> 2-Oxoglutarate + Glycine. Glycine + 2-Oxoglutarate <=> Glyoxylate + L-Glutamate (R00372, EC 2.6.1.44). Catalysed by alanine-glyoxylate transaminase / (R)-3-amino-2-methylpropionate-pyruvate transaminase: AGXT2 (122454584); alanine-glyoxylate transaminase / serine-glyoxylate transaminase / serine-pyruvate transaminase: AGXT (122428409).
* Alternative to step 5: Glyoxylate => Glycine. L-Alanine + Glyoxylate <=> Pyruvate + Glycine (R00369, EC 2.6.1.44). Catalysed by alanine-glyoxylate transaminase / (R)-3-amino-2-methylpropionate-pyruvate transaminase: AGXT2; alanine-glyoxylate transaminase / serine-glyoxylate transaminase / serine-pyruvate transaminase: AGXT.
(6) Glycine <=> L-Serine. 5,10-Methylenetetrahydrofolate + Glycine + H2O <=> Tetrahydrofolate + L-Serine (R00945, EC 2.1.2.1). Catalysed by glycine hydroxymethyltransferase: SHMT2 (122427446), SHMT1 (122444022).
(7) L-Serine + Glyoxylate <=> Hydroxypyruvate + Glycine (R00588, EC 2.6.1.45). Catalysed by alanine-glyoxylate transaminase / serine-glyoxylate transaminase / serine-pyruvate transaminase: AGXT.
(8) Hydroxypyruvate <=> D-Glycerate. D-Glycerate + NAD+ <=> Hydroxypyruvate + NADH + H+ (R01388, EC 1.1.1.81). Catalysed by glyoxylate/hydroxypyruvate reductase: GRHPR (122452886). Alternatively: D-Glycerate + NADP+ <=> Hydroxypyruvate + NADPH + H+ (R01392, EC 1.1.1.79, 1.1.1.81). Catalysed by glyoxylate/hydroxypyruvate reductase: GRHPR.
(9) D-Glycerate <=> 3-Phospho-D-glycerate. Reaction R01514. No gene is listed for this step.
(10) From the product of step 7: Glycine <=> Ammonia. Glycine + Tetrahydrofolate + NAD+ <=> 5,10-Methylenetetrahydrofolate + Ammonia + CO2 + NADH + H+ (R01221, EC 1.4.1.27). Catalysed by glycine cleavage system P protein (glycine dehydrogenase): GLDC (122453186); dihydrolipoyl dehydrogenase: DLD (122438319); glycine cleavage system T protein (aminomethyltransferase): AMT (122424959); glycine cleavage system H protein: GCSH (122420997), 122427182, 122428645, 122434906, 122434914, 122438399, 122441536, 122448859, 122449970, 122452036, 122452278, 122453243.

Ornithine-ammonia cycle (module M00978, partly present)
(1) Ammonia <=> L-Glutamine. ATP + L-Glutamate + Ammonia <=> ADP + Orthophosphate + L-Glutamine (R00253, EC 6.3.1.2). Catalysed by glutamine synthetase: 122434077, GLUL (122452055).
(2) L-Glutamine <=> Carbamoyl phosphate. 2 ATP + L-Glutamine + HCO3- + H2O <=> 2 ADP + Orthophosphate + L-Glutamate + Carbamoyl phosphate (R00575, EC 6.3.5.5). Catalysed by carbamoyl-phosphate synthase / aspartate carbamoyltransferase / dihydroorotase: 122441948, 122441949.
(3) Carbamoyl phosphate <=> L-Citrulline. Carbamoyl phosphate + L-Ornithine <=> Orthophosphate + L-Citrulline (R01398, EC 2.1.3.3). Catalysed by ornithine carbamoyltransferase: OTC (122435951).
(4) L-Citrulline <=> N-(L-Arginino)succinate. ATP + L-Citrulline + L-Aspartate <=> AMP + Diphosphate + N-(L-Arginino)succinate (R01954, EC 6.3.4.5). Catalysed by argininosuccinate synthase: ASS1 (122442275).
(5) N-(L-Arginino)succinate <=> L-Arginine. N-(L-Arginino)succinate <=> Fumarate + L-Arginine (R01086, EC 4.3.2.1). Catalysed by argininosuccinate lyase: ASL (122433411).
(6) L-Arginine <=> CO2 + Ammonia. Reaction R13308. No gene is listed for this step.

Glyoxylate cycle (module M00012, partly present)
(1) Acetyl-CoA + Oxaloacetate <=> Citrate. Citrate + CoA <=> Acetyl-CoA + H2O + Oxaloacetate (R00351, EC 2.3.3.1). Catalysed by citrate synthase: CS (122427308).
(2) Citrate <=> cis-Aconitate. Citrate <=> cis-Aconitate + H2O (R01325, EC 4.2.1.3). Catalysed by aconitate hydratase: ACO2 (122423078), 122453014.
(3) cis-Aconitate <=> Isocitrate. Isocitrate <=> cis-Aconitate + H2O (R01900, EC 4.2.1.3). Catalysed by aconitate hydratase: ACO2, 122453014.
(4) Isocitrate <=> Glyoxylate. Reaction R00479. No gene is listed for this step.
(5) Acetyl-CoA + Glyoxylate => (S)-Malate. Reaction R00472 or R00473 then R10612. No gene is listed for this step.
(6) (S)-Malate <=> Oxaloacetate. (S)-Malate + NAD+ <=> Oxaloacetate + NADH + H+ (R00342, EC 1.1.1.37). Catalysed by malate dehydrogenase: MDH1 (122441825); malate dehydrogenase: MDH2 (122433041).

Further reactions
* Obtusifoliol <=> 4alpha-Methyl-5alpha-ergosta-8,14,24(28)-trien-3beta-ol. Obtusifoliol + 3 [Reduced NADPH---hemoprotein reductase] + 3 Oxygen <=> 4alpha-Methyl-5alpha-ergosta-8,14,24(28)-trien-3beta-ol + Formate + 3 [Oxidized NADPH---hemoprotein reductase] + 4 H2O (R05731, EC 1.14.14.154). Catalysed by sterol 14alpha-demethylase: 122438080.
* 4alpha-Methyl-5alpha-ergosta-8,14,24(28)-trien-3beta-ol <=> 4alpha-Methylfecosterol. 4alpha-Methyl-5alpha-ergosta-8,14,24(28)-trien-3beta-ol + NADPH + H+ <=> 4alpha-Methylfecosterol + NADP+ (R07483, EC 1.3.1.70). Catalysed by Delta14-sterol reductase: TM7SF2.
* 4alpha-Methylfecosterol <=> 24-Methylenelophenol (R07484, EC 5.3.3.5). Catalysed by cholestenol Delta-isomerase: EBP (122434507).
* Delta7-Avenasterol <=> 5-Dehydroavenasterol. Delta7-Avenasterol + 2 Ferrocytochrome b5 + Oxygen + 2 H+ <=> 5-Dehydroavenasterol + 2 Ferricytochrome b5 + 2 H2O (R07486, EC 1.14.19.20). Catalysed by Delta7-sterol 5-desaturase: SC5D.
* 5-Dehydroavenasterol <=> Isofucosterol (R07487, EC 1.3.1.21). Catalysed by 7-dehydrocholesterol reductase: DHCR7 (122431047).
* Isofucosterol <=> beta-Sitosterol. Isofucosterol + NADPH + H+ <=> beta-Sitosterol + NADP+ (R07488, EC 1.3.1.-). Catalysed by Delta24-sterol reductase: DHCR24 (122436926).
* 5-Dehydroepisterol <=> 24-Methylenecholesterol (R07492, EC 1.3.1.21). Catalysed by 7-dehydrocholesterol reductase: DHCR7.
* 24-Methylenecholesterol <=> Campesterol. 24-Methylenecholesterol + NADPH + H+ <=> Campesterol + NADP+ (R07493, EC 1.3.1.-). Catalysed by Delta24-sterol reductase: DHCR24.
* OPC8-CoA <=> trans-2-Enoyl-OPC8-CoA. OPC8-CoA + FAD <=> trans-2-Enoyl-OPC8-CoA + FADH2 (R07888, EC 1.3.3.6). Catalysed by acyl-CoA oxidase: ACOX3 (122428505), ACOX1 (122436953), 122451520.
* 3-Oxo-OPC8-CoA <=> OPC6-CoA. OPC6-CoA + Acetyl-CoA <=> CoA + 3-Oxo-OPC8-CoA (R07891, EC 2.3.1.16). Catalysed by acetyl-CoA acyltransferase 1: ACAA1.
* OPC6-CoA <=> trans-2-Enoyl-OPC6-CoA. OPC6-CoA + FAD <=> trans-2-Enoyl-OPC6-CoA + FADH2 (R07892, EC 1.3.3.6). Catalysed by acyl-CoA oxidase: ACOX3, ACOX1, 122451520.
* 3-Oxo-OPC6-CoA <=> OPC4-CoA. OPC4-CoA + Acetyl-CoA <=> CoA + 3-Oxo-OPC6-CoA (R07895, EC 2.3.1.16). Catalysed by acetyl-CoA acyltransferase 1: ACAA1.
* OPC4-CoA <=> trans-2-Enoyl-OPC4-CoA. OPC4-CoA + FAD <=> trans-2-Enoyl-OPC4-CoA + FADH2 (R07896, EC 1.3.3.6). Catalysed by acyl-CoA oxidase: ACOX3, ACOX1, 122451520.
* 3-Oxo-OPC4-CoA <=> (+)-7-Isojasmonic acid CoA. (+)-7-Isojasmonic acid CoA + Acetyl-CoA <=> CoA + 3-Oxo-OPC4-CoA (R07899, EC 2.3.1.16). Catalysed by acetyl-CoA acyltransferase 1: ACAA1.
* 3-Methyl-2-oxobutanoic acid <=> L-Valine. L-Valine + 2-Oxoglutarate <=> 3-Methyl-2-oxobutanoic acid + L-Glutamate (R01214, EC 2.6.1.42). Catalysed by branched-chain amino acid aminotransferase: BCAT2 (122420323), BCAT1 (122423309).
* (S)-3-Methyl-2-oxopentanoic acid <=> L-Isoleucine. L-Isoleucine + 2-Oxoglutarate <=> (S)-3-Methyl-2-oxopentanoic acid + L-Glutamate (R02199, EC 2.6.1.42). Catalysed by branched-chain amino acid aminotransferase: BCAT2, BCAT1.
* L-Glutamate <=> L-Glutamyl-tRNA(Glu). tRNA(Glu) + L-Glutamate + ATP <=> L-Glutamyl-tRNA(Glu) + Diphosphate + AMP (R05578, EC 6.1.1.17). Catalysed by bifunctional glutamyl/prolyl-tRNA synthetase: EPRS1 (122451856).
* Riboflavin <=> FMN. ATP + Riboflavin <=> ADP + FMN (R00549, EC 2.7.1.26). Catalysed by riboflavin kinase: RFK (122453199).
* FMN <=> FAD. ATP + FMN <=> Diphosphate + FAD (R00161, EC 2.7.7.2). Catalysed by FAD synthetase: FLAD1 (122432808).
* 4-Hydroxybenzoate + all-trans-Polyprenyl diphosphate <=> 4-Hydroxy-3-polyprenylbenzoate. all-trans-Polyprenyl diphosphate + 4-Hydroxybenzoate <=> 4-Hydroxy-3-polyprenylbenzoate + Diphosphate (R05000, EC 2.5.1.39). Catalysed by 4-hydroxybenzoate polyprenyltransferase: COQ2 (122428235).
* 2-Methoxy-6-all-trans-polyprenyl-1,4-benzoquinol <=> 5-Methoxy-2-methyl-3-(all-trans-polyprenyl)benzene-1,4-diol. S-Adenosyl-L-methionine + 2-Methoxy-6-all-trans-polyprenyl-1,4-benzoquinol <=> S-Adenosyl-L-homocysteine + 5-Methoxy-2-methyl-3-(all-trans-polyprenyl)benzene-1,4-diol (R09737, EC 2.1.1.201). Catalysed by 2-methoxy-6-polyprenyl-1,4-benzoquinol methylase: COQ5 (122422515).
* 5-Methoxy-2-methyl-3-(all-trans-polyprenyl)benzene-1,4-diol <=> 3-Demethylubiquinol. 5-Methoxy-2-methyl-3-(all-trans-polyprenyl)benzene-1,4-diol + Reduced acceptor + Oxygen <=> 3-Demethylubiquinol + Acceptor + H2O (R12067, EC 1.14.99.60). Catalysed by 3-demethoxyubiquinol 3-hydroxylase: COQ7 (122433414).
* D-Fructose 6-phosphate <=> D-Mannose 6-phosphate. D-Mannose 6-phosphate <=> D-Fructose 6-phosphate (R00772, EC 5.3.1.8). Catalysed by mannose-6-phosphate isomerase: MPI (122455142).
* D-Mannose 6-phosphate <=> D-Mannose 1-phosphate (R01818, EC 5.4.2.8). Catalysed by phosphomannomutase: PMM1 (122423583), 122428148, PMM2 (122433459).
* D-Mannose 1-phosphate <=> GDP-mannose. GTP + D-Mannose 1-phosphate <=> Diphosphate + GDP-mannose (R00885, EC 2.7.7.13). Catalysed by mannose-1-phosphate guanylyltransferase: GMPPB (122425037), GMPPA (122426377).
* L-Galactose <=> L-Galactono-1,4-lactone. L-Galactose + NAD+ <=> L-Galactono-1,4-lactone + NADH + H+ (R07675, EC 1.1.1.122). Catalysed by D-threo-aldose 1-dehydrogenase: HSD17B14 (122420324).
* L-Methionine <=> S-Adenosyl-L-methionine. Orthophosphate + Diphosphate + S-Adenosyl-L-methionine <=> ATP + L-Methionine + H2O (R00177, EC 2.5.1.6). Catalysed by S-adenosylmethionine synthetase: 122423910, MAT2B (122439594), MAT2A (122441739), MAT1A (122446710).
* L-Tryptophan <=> Tryptamine. L-Tryptophan <=> Tryptamine + CO2 (R00685, EC 4.1.1.105, 4.1.1.28). Catalysed by aromatic-L-amino-acid/L-tryptophan decarboxylase: DDC (122438050).
* Amylose <=> Starch (R02110, EC 2.4.1.18). Catalysed by 1,4-alpha-glucan branching enzyme: GBE1 (122428812).
* L-Aspartate <=> beta-Alanine. L-Aspartate <=> beta-Alanine + CO2 (R00489, EC 4.1.1.11, 4.1.1.15). Catalysed by glutamate decarboxylase: 122425378, GAD2 (122448773), GAD1 (122453781); sulfinoalanine decarboxylase / aspartate 1-decarboxylase: GADL1 (122424770), CSAD (122427256).
* dTDP-glucose <=> dTDP-4-oxo-6-deoxy-D-glucose. dTDP-glucose <=> dTDP-4-oxo-6-deoxy-D-glucose + H2O (R06513, EC 4.2.1.46). Catalysed by dTDP-glucose 4,6-dehydratase: TGDS (122447153).
* Phenylpyruvate <=> L-Phenylalanine. L-Phenylalanine + 2-Oxoglutarate <=> Phenylpyruvate + L-Glutamate (R00694, EC 2.6.1.1, 2.6.1.5). Catalysed by tyrosine aminotransferase: TAT (122421541); aspartate aminotransferase, cytoplasmic: GOT1L1 (122432603), GOT1 (122446100), 122446696; aspartate aminotransferase, mitochondrial: GOT2 (122420717).
* 24-Methylenecholesterol <=> 24-epi-Campesterol. 24-Methylenecholesterol + NADPH + H+ <=> 24-epi-Campesterol + NADP+ (R11096, EC 1.3.1.-). Catalysed by Delta24-sterol reductase: DHCR24.
* trans,trans-Farnesyl diphosphate <=> ditrans,polycis-Polyprenyl diphosphate. trans,trans-Farnesyl diphosphate + n Isopentenyl diphosphate <=> ditrans,polycis-Polyprenyl diphosphate + n Diphosphate (R05556, EC 2.5.1.87). Catalysed by ditrans,polycis-polyprenyl diphosphate synthase: DHDDS (122426053); dehydrodolichyl diphosphate syntase complex subunit NUS1: NUS1 (122422762), 122426630.
* trans,trans-Farnesyl diphosphate <=> all-trans-Decaprenyl diphosphate. trans,trans-Farnesyl diphosphate + 7 Isopentenyl diphosphate <=> all-trans-Decaprenyl diphosphate + 7 Diphosphate (R09249, EC 2.5.1.91). Catalysed by decaprenyl-diphosphate synthase subunit 1: PDSS1 (122448167); decaprenyl-diphosphate synthase subunit 2: PDSS2 (122422674).
* trans,trans-Farnesyl diphosphate <=> S-Farnesyl protein. trans,trans-Farnesyl diphosphate + Protein-cysteine <=> S-Farnesyl protein + Diphosphate (R09844, EC 2.5.1.58). Catalysed by protein farnesyltransferase subunit beta: FNTB (122443757); protein farnesyltransferase/geranylgeranyltransferase type-1 subunit alpha: FNTA (122432460).
* S-Farnesyl protein <=> Protein C-terminal S-farnesyl-L-cysteine. S-Farnesyl protein + H2O <=> Protein C-terminal S-farnesyl-L-cysteine + Peptide (R09845, EC 3.4.24.84). Catalysed by STE24 endopeptidase: ZMPSTE24 (122437162).
* Protein C-terminal S-farnesyl-L-cysteine <=> Protein C-terminal S-farnesyl-L-cysteine methyl ester. S-Adenosyl-L-methionine + Protein C-terminal S-farnesyl-L-cysteine <=> S-Adenosyl-L-homocysteine + Protein C-terminal S-farnesyl-L-cysteine methyl ester (R04496, EC 2.1.1.100). Catalysed by protein-S-isoprenylcysteine O-methyltransferase: ICMT (122451927).
* Farnesylcysteine <=> 2-trans,6-trans-Farnesal. Farnesylcysteine + Oxygen + H2O <=> 2-trans,6-trans-Farnesal + L-Cysteine + Hydrogen peroxide (R09562, EC 1.8.3.5, 1.8.3.6). Catalysed by prenylcysteine oxidase / farnesylcysteine lyase: PCYOX1L (122439728), PCYOX1 (122441876).
* Lanosterol <=> 4,4-Dimethyl-5alpha-cholesta-8,14,24-trien-3beta-ol. Lanosterol + 6 Reduced ferredoxin + 6 H+ + 3 Oxygen <=> 4,4-Dimethyl-5alpha-cholesta-8,14,24-trien-3beta-ol + Formate + 6 Oxidized ferredoxin + 4 H2O (R12323, EC 1.14.15.36). Catalysed by sterol 14alpha-demethylase: 122438080.
* Zymosterol <=> 5alpha-Cholest-8-en-3beta-ol. Zymosterol + NADPH + H+ <=> 5alpha-Cholest-8-en-3beta-ol + NADP+ (R07498, EC 1.3.1.72). Catalysed by Delta24-sterol reductase: DHCR24.
* Acyl-carrier protein + Malonyl-CoA <=> Malonyl-[acyl-carrier protein]. Malonyl-CoA + Acyl-carrier protein <=> CoA + Malonyl-[acyl-carrier protein] (R01626, EC 2.3.1.39). Catalysed by [acyl-carrier-protein] S-malonyltransferase: MCAT (122423709).
* Acetyl-CoA + Oxaloacetate <=> Citrate. ATP + Citrate + CoA <=> ADP + Orthophosphate + Acetyl-CoA + Oxaloacetate (R00352, EC 2.3.3.8). Catalysed by ATP citrate (pro-S)-lyase: ACLY (122441777).
* Acetyl-CoA <=> Malonyl-CoA. ATP + Acetyl-CoA + HCO3- <=> ADP + Orthophosphate + Malonyl-CoA (R00742, EC 6.4.1.2). Catalysed by acetyl-CoA carboxylase / biotin carboxylase 2: 122422201; acetyl-CoA carboxylase / biotin carboxylase 1: ACACA (122449757).
* Acetaldehyde <=> Acetate. Acetaldehyde + NAD+ + H2O <=> Acetate + NADH + H+ (R00710, EC 1.2.1.3). Catalysed by aldehyde dehydrogenase (NAD+): ALDH2 (122422705), ALDH3A2 (122444313), ALDH1B1 (122452789); aldehyde dehydrogenase family 9 member A1: ALDH9A1 (122429812); aldehyde dehydrogenase family 7 member A1: 122423739, ALDH7A1 (122440104).
* Acetate <=> Acetyl-CoA. ATP + Acetate + CoA <=> AMP + Diphosphate + Acetyl-CoA (R00235, EC 6.2.1.1). Catalysed by acetyl-CoA synthetase: ACSS1 (122447802), ACSS2 (122448092).
* Propanoyl-CoA + Acetyl-CoA <=> 2-Methylacetoacetyl-CoA. Propanoyl-CoA + Acetyl-CoA <=> CoA + 2-Methylacetoacetyl-CoA (R00927, EC 2.3.1.16). Catalysed by acetyl-CoA acyltransferase 2: ACAA2; acetyl-CoA acyltransferase: HADHB; acetyl-CoA acyltransferase 1: ACAA1.
* cis-beta-D-Glucosyl-2-hydroxycinnamate <=> cis-2-Hydroxycinnamate. cis-beta-D-Glucosyl-2-hydroxycinnamate + H2O <=> cis-2-Hydroxycinnamate + D-Glucose (R04998, EC 3.2.1.21). Catalysed by beta-glucosidase: 122422197, 122428455.
* Acetaldehyde <=> Acetate. Acetaldehyde + NADP+ + H2O <=> Acetate + NADPH + H+ (R00711, EC 1.2.1.5). Catalysed by aldehyde dehydrogenase (NAD(P)+): ALDH3B1 (122431081), 122431337, ALDH3A1 (122444428).
* Very-long-chain acyl-CoA + Malonyl-CoA <=> Very-long-chain 3-oxoacyl-CoA. Very-long-chain acyl-CoA + Malonyl-CoA <=> Very-long-chain 3-oxoacyl-CoA + CO2 + CoA (R10825, EC 2.3.1.199). Catalysed by elongation of very long chain fatty acids protein 6: ELOVL6 (122422063); elongation of very long chain fatty acids protein 2: ELOVL2 (122429919); elongation of very long chain fatty acids protein 5: ELOVL5 (122429168); elongation of very long chain fatty acids protein 1: ELOVL1 (122437100); elongation of very long chain fatty acids protein 3: ELOVL3 (122445982); elongation of very long chain fatty acids protein 4: ELOVL4 (122422860); elongation of very long chain fatty acids protein 7: ELOVL7 (122454498).
* Malonyl-CoA <=> Dodecanoyl-[acyl-carrier protein]. Malonyl-CoA + Acetyl-CoA <=> Dodecanoyl-[acyl-carrier protein] (R11671). Catalysed by [acyl-carrier-protein] S-malonyltransferase: MCAT.
* 4-Hydroxybenzoate + all-trans-Nonaprenyl diphosphate <=> 3-Nonaprenyl-4-hydroxybenzoate. all-trans-Nonaprenyl diphosphate + 4-Hydroxybenzoate <=> Diphosphate + 3-Nonaprenyl-4-hydroxybenzoate (R07273, EC 2.5.1.39). Catalysed by 4-hydroxybenzoate polyprenyltransferase: COQ2.
* (9Z,12Z,15Z)-Octadecatrienoic acid <=> Stearidonic acid. (9Z,12Z,15Z)-Octadecatrienoic acid + Reduced acceptor + Oxygen <=> Stearidonic acid + Acceptor + 2 H2O (R07861, EC 1.14.19.-). Catalysed by acyl-CoA 6-desaturase (Delta-6 desaturase): FADS2 (122431166), 122451127.
* L-Aspartate <=> Oxaloacetate. L-Aspartate + 2-Oxoglutarate <=> Oxaloacetate + L-Glutamate (R00355, EC 2.6.1.1). Catalysed by aspartate aminotransferase, cytoplasmic: GOT1L1, GOT1, 122446696; aspartate aminotransferase, mitochondrial: GOT2.
* Pyruvate <=> Phosphoenolpyruvate. ATP + Pyruvate <=> ADP + Phosphoenolpyruvate (R00200, EC 2.7.1.40). Catalysed by pyruvate kinase: PKM (122443122); pyruvate kinase isozymes R/L: PKLR (122432517).
* Pyruvate <=> Acetyl-CoA. Pyruvate + CoA + NAD+ <=> Acetyl-CoA + CO2 + NADH + H+ (R00209, EC 1.2.1.104). Catalysed by pyruvate dehydrogenase E1 component subunit alpha: PDHA2 (122422308), 122435189, 122435300; pyruvate dehydrogenase E1 component subunit beta: PDHB (122424316); dihydrolipoyl dehydrogenase: DLD; pyruvate dehydrogenase E2 component (dihydrolipoyllysine-residue acetyltransferase): DLAT (122449641).
